Lysine degradation (saccharopine pathway) in Homo sapiens
Subsystem of S1SBMLmodel (Benjamin-Reyes-S/MitoCore-curation-workflow), a genome-scale metabolic model of Homo sapiens. It holds 8 reactions and 3 genes.

- H2O [mitochondrion] + NAD [mitochondrion] + L-2-Aminoadipate 6-semialdehyde [mitochondrion] + 7.19632e-06 Pseudo-metabolite of protein ENSG00000164904 [sMOMENT] + 0.000420891 prot_pool pseudometabolite for unmeasured proteins [autoPACMEN] => 2 H [mitochondrion] + NADH [mitochondrion] + L-2-Aminoadipate [mitochondrion]. AASAD3m L-2-Aminoadipate6-semialdehyde+NAD++H2O-->L-2-Aminoadipate+NADH+H+ (EC 1.2.1.31), encoded by ALDH7A1.
- L-2-Aminoadipate [mitochondrion] + 2-Oxoglutarate [mitochondrion] + 0.00257908 prot_pool pseudometabolite for unmeasured proteins [autoPACMEN] => 2-Oxoadipate [mitochondrion] + L-Glutamate [mitochondrion]. r0450 L-2-Aminoadipate+2-Oxoglutarate-->2-Oxoadipate+L-Glutamate (EC 2.6.1.39), encoded by AADAT.
- 2-Oxoadipate [mitochondrion] + L-Glutamate [mitochondrion] + 0.00257908 prot_pool pseudometabolite for unmeasured proteins [autoPACMEN] => L-2-Aminoadipate [mitochondrion] + 2-Oxoglutarate [mitochondrion]. r0450 L-2-Aminoadipate+2-Oxoglutarate-->2-Oxoadipate+L-Glutamate (EC 2.6.1.39), encoded by AADAT.
- H [mitochondrion] + NADPH [mitochondrion] + 2-Oxoglutarate [mitochondrion] + L-Lysine [mitochondrion] + 2.83984e-05 prot_pool pseudometabolite for unmeasured proteins [autoPACMEN] => H2O [mitochondrion] + NADP [mitochondrion] + N6-(L-1,3-Dicarboxypropyl)-L-lysine [mitochondrion]. SACCD3m L-Lysine + 2-Oxoglutarate + NADPH + H+ --> N6-(L-1,3-Dicarboxypropyl)-L-lysine + NADP+ + H2O (EC 1.5.1.8), encoded by AASS.
- H2O [mitochondrion] + NADP [mitochondrion] + N6-(L-1,3-Dicarboxypropyl)-L-lysine [mitochondrion] + 2.83984e-05 prot_pool pseudometabolite for unmeasured proteins [autoPACMEN] => H [mitochondrion] + NADPH [mitochondrion] + 2-Oxoglutarate [mitochondrion] + L-Lysine [mitochondrion]. SACCD3m L-Lysine + 2-Oxoglutarate + NADPH + H+ --> N6-(L-1,3-Dicarboxypropyl)-L-lysine + NADP+ + H2O (EC 1.5.1.8), encoded by AASS.
- H2O + NAD + N6-(L-1,3-Dicarboxypropyl)-L-lysine => H + NADH + L-Glutamate + L-2-Aminoadipate 6-semialdehyde in the mitochondrion. r0525 N6-(L-1,3-Dicarboxypropyl)-L-lysine+NAD++H2O-->L-Glutamate+L-2-Aminoadipate6-semialdehyde+NADH+H+ (EC 1.5.1.9), encoded by AASS.
- H2O [mitochondrion] + NADP [mitochondrion] + L-2-Aminoadipate 6-semialdehyde [mitochondrion] + 7.19632e-06 Pseudo-metabolite of protein ENSG00000164904 [sMOMENT] + 0.000420891 prot_pool pseudometabolite for unmeasured proteins [autoPACMEN] => 2 H [mitochondrion] + NADPH [mitochondrion] + L-2-Aminoadipate [mitochondrion]. R03103 MitoCore L-2-Aminoadipate6-semialdehyde+NADP++H2O-->L-2-Aminoadipate+NADPH+H+ (EC 1.2.1.31), encoded by ALDH7A1.
- H + NADH + L-Glutamate + L-2-Aminoadipate 6-semialdehyde => H2O + NAD + N6-(L-1,3-Dicarboxypropyl)-L-lysine in the mitochondrion. r0525 N6-(L-1,3-Dicarboxypropyl)-L-lysine+NAD++H2O-->L-Glutamate+L-2-Aminoadipate6-semialdehyde+NADH+H+ (EC 1.5.1.9), encoded by AASS.

Genes: ALDH7A1, AASS, AADAT